Lysine metabolism in Escherichia coli MP020980 2
Subsystem of AGORA2 Escherichia coli MP020980 2, a genome-scale metabolic model of Escherichia coli MP020980 2, version 2.01. It holds 21 reactions and 24 genes.

1. Lysine biosynthesis AAA pathway 2/AcetylCoA to Lysine
   N2-Acetyl-L-aminoadipyl-delta-phosphate + NADPH => N2-Acetyl-L-aminoadipate semialdehyde + NADP+ + phosphate  (cytosol)
   Genes: WP_001289176.1 or ECMP0209802_RS05280 or WP_001402597.1

2. N2-(D-1-carboxylethyl)-L-lysine:NADP+ oxidoreductase (L-lysine-forming)
   H2O + Lysopine + NADP+ <=> H+ + L-lysine + NADPH + Pyruvate  (cytosol)
   Genes: WP_001295331.1 or ECMP0209802_RS21060

3. Lysine 2,3-aminomutase (EC 5.4.3.2)
   L-lysine <=> (3S)-3,6-Diaminohexanoate  (cytosol)
   Genes: ECMP0209802_RS24430

4. lysine decarboxylase, EC 4.1.1.18
   H+ + L-lysine => 1,5-Diaminopentane + CO2  (cytosol)
   Genes: (WP_000978647.1 or WP_001295380.1) or ECMP0209802_RS24505 or ECMP0209802_RS22430

5. Cadaverine aminotranferase
   1,5-Diaminopentane + 2-Oxoglutarate => L-glutamate + H2O + H+ + Piperideine  (cytosol)

6. 5-aminopentanoate:2-oxoglutarate aminotransferase, EC 2.6.1.48
   5-Aminopentanoate + 2-Oxoglutarate <=> L-glutamate + 5-Oxopentanoate  (cytosol)

7. succinyldiaminopimelate transaminase, EC 2.6.1.17
   2-Oxoglutarate + N-Succinyl-LL-2,6-diaminoheptanedioate <=> L-glutamate + N-Succinyl-2-L-amino-6-oxoheptanedioate  (cytosol)
   Genes: 1116139.3.4202_8.peg

8. glutarate-semialdehyde:NAD+ oxidoreductase, EC 1.2.1.20
   H2O + NAD+ + 5-Oxopentanoate <=> Glutarate + 2 H+ + NADH  (cytosol)

9. glutaryl-CoA synthetase, EC 6.2.1.6
   ATP + CoA + Glutarate => ADP + glutaryl-CoA(5-) + phosphate  (cytosol)

10. Piperideine dehydrogenase, EC 1.5.1
   2 H2O + NAD+ + Piperideine => 5-Aminopentanoate + H+ + NADH  (cytosol)

11. Lysine racemase
   L-lysine <=> D-lysine  (cytosol)
   Genes: ECMP0209802_RS10745 or ECMP0209802_RS03250

12. D-2,6-Diaminohexanoic acid 5,6-aminomutase
   D-lysine <=> 2,5-Diaminohexanoate  (cytosol)
   Genes: WP_000045304.1

13. 4-hydroxy-tetrahydrodipicolinate synthase
   L-Aspartate 4-semialdehyde + Pyruvate <=> 4-hydroxy-tetrahydrodipicolinate + H2O + H+  (cytosol)
   Genes: 1116139.3.3234.peg

14. 4-hydroxy-tetrahydrodipicolinate reductase
   4-hydroxy-tetrahydrodipicolinate + H+ + NADH <=> H2O + NAD+ + 2,3,4,5-Tetrahydrodipicolinate  (cytosol)
   Genes: 1116139.3.405.peg

15. tetrahydrodipicolinate succinylase, EC 2.3.1.117
   H2O + Succinyl-CoA + 2,3,4,5-Tetrahydrodipicolinate => CoA + N-Succinyl-2-L-amino-6-oxoheptanedioate  (cytosol)
   Genes: 1116139.3.543.peg

16. N-acetyl-L,L-diaminopimelate deacetylase, EC 3.5.1.47
   H2O + N6-Acetyl-LL-2,6-diaminoheptanedioate <=> LL-2,6-Diaminoheptanedioate + Acetate  (cytosol)
   Genes: 1116139.3.4681_17.peg

17. diaminopimelate epimerase, EC 5.1.1.7
   LL-2,6-Diaminoheptanedioate <=> meso-2,6-Diaminoheptanedioate  (cytosol)
   Genes: ECMP0209802_RS03420 or WP_001160654.1

18. diaminopimelate decarboxylase, EC 4.1.1.20
   meso-2,6-Diaminoheptanedioate + H+ => CO2 + L-lysine  (cytosol)
   Genes: 1116139.3.2915_21.peg or 1116139.3.4696_22.peg

19. HMR 6975, EC 2.1.1.43
   S-Adenosyl-L-methionine + Peptidyl-L-lysine => Protein N6-Methyl-L-Lysine + S-Adenosyl-L-homocysteine  (cytosol)
   Genes: ECMP0209802_RS11245

20. S-Adenosyl-L-Methionine:Cytochrome-C-L-Lysine N6-Methyltransferase, EC 2.1.1.43
   Protein N6-Methyl-L-Lysine + S-Adenosyl-L-methionine => Protein N6,N6-dimethyl-L-lysine + S-Adenosyl-L-homocysteine  (cytosol)
   Genes: ECMP0209802_RS11245

21. succinyl-diaminopimelate desuccinylase, EC 3.5.1.18
   H2O + N-Succinyl-LL-2,6-diaminoheptanedioate => LL-2,6-Diaminoheptanedioate + Succinate  (cytosol)
   Genes: 1116139.3.3225.peg

Genes: 1116139.3.405.peg, 1116139.3.3234.peg, WP_001289176.1, ECMP0209802_RS05280, WP_001402597.1, WP_001295331.1, ECMP0209802_RS21060, WP_000045304.1, 1116139.3.4681_17.peg, 1116139.3.2915_21.peg, 1116139.3.4696_22.peg, ECMP0209802_RS03420, WP_001160654.1, ECMP0209802_RS11245, ECMP0209802_RS24430, WP_000978647.1, WP_001295380.1, ECMP0209802_RS24505, ECMP0209802_RS22430, ECMP0209802_RS10745, ECMP0209802_RS03250, 1116139.3.3225.peg, 1116139.3.4202_8.peg, 1116139.3.543.peg